GCF_000154205.1_ASM15420v1_genomic (zimmmermann-kogadeeva-group/GEMsembler): ethylene glycol degradation
Organism: an organism or community that the file does not name
6 reactions and 1 gene.

- NAD + 1,2-Ethanediol <=> H+ + NADH + Glycolaldehyde in the cytosol. 1,2-Ethanediol:NAD+ oxidoreductase (EC 1.1.1.77), encoded by NZ_DS362234.1_69681_68536.
- H2O + NAD + Glycolaldehyde <=> 2 H+ + NADH + Glycolate in the cytosol. glycolaldehyde:NAD+ oxidoreductase (EC 1.2.1.21), no gene assigned.
- NAD + 1,2-Propanediol <=> H+ + NADH + L-Lactaldehyde in the cytosol. Propane-1,2-diol:NAD+ oxidoreductase (EC 1.1.1.77), encoded by NZ_DS362234.1_69681_68536.
- H2O + NAD + L-Lactaldehyde => 2 H+ + NADH + L-Lactate in the cytosol. (S)-lactaldehyde:NAD+ oxidoreductase (EC 1.2.1.21), no gene assigned.
- NAD + (2S)-propane-1,2-diol <=> H+ + NADH + L-Lactaldehyde in the cytosol. (S)-Propane-1,2-diol:NAD+ oxidoreductase (EC 1.1.1.77), encoded by NZ_DS362234.1_69681_68536.
- NAD + (R)-1,2-Propanediol <=> H+ + NADH + D-Lactaldehyde in the cytosol. (R)-Propane-1,2-diol:NAD+ oxidoreductase (EC 1.1.1.77), encoded by NZ_DS362234.1_69681_68536.